1292.160 (emmamglass/Bacterial_Pathogens_GENRE_Database): Naphthalene degradation
Organism: Staphylococcus warneri
3 reactions and 4 genes.
The model file names no subsystems; reactions are grouped by the subsystem or pathway that their identifiers have in BiGG, VMH, KEGG or MetaCyc, so a group may be only a fragment of its pathway.
Identifiers like reh:H16_B1699 are KEGG genes, often of other species, which seem to stand in for this genome's matching genes.

reaction | equation | compartment | EC | gene rule | PMID
rxn31891_c: Alcohol:Nad+ Oxidoreductase | (2-Naphthyl)methanol + NAD <=> 2-Naphthaldehyde + NADH + H+ | cytosol | 1.1.1.1 | reh:H16_B1699 or std:SPPN_10495 or ene:ENT_01630 | -
rxn04726_c: 1-Hydroxymethylnaphthalene:Nad+ Oxidoreductase | 1-Naphthalenemethanol + NAD <=> 1-Naphthaldehyde + NADH + H+ | cytosol | 1.1.1.1 | reh:H16_B1699 or std:SPPN_10495 or ene:ENT_01630 | -
rxn04711_c: rxn04711 | 2-Naphthoic acid => 1-Hydroxy-2-naphthoate | cytosol | - | ag:CAD97420 | -

Genes: reh:H16_B1699, std:SPPN_10495, ene:ENT_01630, ag:CAD97420